One subsystem of ecMouseGEM (ecModels, model), a genome-scale metabolic model of an organism that the file does not name: 202 reactions and 68 genes (part 1 of 2).

reaction | equation | compartment | EC | gene rule | PMID
MA-R07301 | (alpha-D-Glucosyl)3-(alpha-D-mannosyl)8-beta-D-mannosyl-diacetylchitobiosyl-L-asparagine (protein) + 4 H2O => (alpha-D-mannosyl)7-beta-D-mannosyl-diacetylchitobiosyl-L-asparagine, isoform A (protein) + 3 glucose + mannose | Golgi apparatus | - | - | -
(arm) | (alpha-D-mannosyl)7-beta-D-mannosyl-diacetylchitobiosyl-L-asparagine, isoform A (protein) + H2O => pmet_MA-R07310 | Golgi apparatus | - | Man1a or Man1a2 or Man1b1 or Man1c1 | -
(No1) | 7.5075e-05 prot_P45700 [cytosol] + pmet_MA-R07310 [Golgi apparatus] => (alpha-D-mannosyl)6-beta-D-mannosyl-diacetylchitobiosyl-L-asparagine (protein) (A) [Golgi apparatus] + mannose [Golgi apparatus] | several | - | Man1a | -
(arm) | (alpha-D-mannosyl)6-beta-D-mannosyl-diacetylchitobiosyl-L-asparagine (protein) (A) + H2O => pmet_MA-R07315 | Golgi apparatus | - | Man1a or Man1a2 or Man1b1 or Man1c1 | -
(No1) | 7.5075e-05 prot_P45700 [cytosol] + pmet_MA-R07315 [Golgi apparatus] => (alpha-D-mannosyl)5-beta-D-mannosyl-diacetylchitobiosyl-L-asparagine (protein) (C) [Golgi apparatus] + mannose [Golgi apparatus] | several | - | Man1a | -
(arm) | (alpha-D-mannosyl)5-beta-D-mannosyl-diacetylchitobiosyl-L-asparagine (protein) (C) + H2O => pmet_MA-R07320 | Golgi apparatus | - | Man1a or Man1a2 or Man1b1 or Man1c1 | -
(No1) | 7.5075e-05 prot_P45700 [cytosol] + pmet_MA-R07320 [Golgi apparatus] => (alpha-D-mannosyl)4-beta-D-mannosyl-diacetylchitobiosyl-L-asparagine (protein) [Golgi apparatus] + mannose [Golgi apparatus] | several | - | Man1a | -
(No1) | (alpha-D-mannosyl)4-beta-D-mannosyl-diacetylchitobiosyl-L-asparagine (protein) [Golgi apparatus] + UDP-N-acetylglucosamine [Golgi apparatus] + 0.0034722 prot_P27808 [cytosol] => H+ [Golgi apparatus] + nm4masn [Golgi apparatus] + UDP [Golgi apparatus] | several | - | Mgat1 | -
(arm) | 2 H2O + nm4masn => pmet_MA-R07324 | Golgi apparatus | - | Man2a1 or Man2a2 | -
(No1) | pmet_MA-R07324 [Golgi apparatus] + 5.9481e-05 prot_P27046 [cytosol] => 2 mannose [Golgi apparatus] + nm2masn [Golgi apparatus] | several | - | Man2a1 | -
(No1) | nm2masn [Golgi apparatus] + UDP-N-acetylglucosamine [Golgi apparatus] + 0.0034722 prot_Q921V5 [cytosol] => H+ [Golgi apparatus] + n2m2masn [Golgi apparatus] + UDP [Golgi apparatus] | several | - | Mgat2 | -
(No1) | n2m2masn [Golgi apparatus] + UDP-N-acetylglucosamine [Golgi apparatus] + 0.0034722 prot_Q10470 [cytosol] => H+ [Golgi apparatus] + n2m2nmasn [Golgi apparatus] + UDP [Golgi apparatus] | several | - | Mgat3 | -
(arm) | n2m2masn + UDP-N-acetylglucosamine => pmet_MA-R07327 | Golgi apparatus | - | Mgat4a or Mgat4b or Mgat4c | -
(No1) | pmet_MA-R07327 [Golgi apparatus] + 0.0034722 prot_Q812G0 [cytosol] => G00020 [Golgi apparatus] + H+ [Golgi apparatus] + UDP [Golgi apparatus] | several | - | Mgat4a | -
(No1) | G00020 [Golgi apparatus] + UDP-N-acetylglucosamine [Golgi apparatus] + 0.0034722 prot_Q8R4G6 [cytosol] => G00021 [Golgi apparatus] + H+ [Golgi apparatus] + UDP [Golgi apparatus] | several | - | Mgat5 | -
(No1) | G00021 [Golgi apparatus] + UDP-N-acetylglucosamine [Golgi apparatus] + 0.0034722 prot_Q9D306 [cytosol] => G00022 [Golgi apparatus] + H+ [Golgi apparatus] + UDP [Golgi apparatus] | several | - | Mgat4c | -
(No2) | pmet_MA-R07327 [Golgi apparatus] + 0.0034722 prot_Q812F8 [cytosol] => G00020 [Golgi apparatus] + H+ [Golgi apparatus] + UDP [Golgi apparatus] | several | - | Mgat4b | -
(No3) | pmet_MA-R07327 [Golgi apparatus] + 0.0034722 prot_Q9D306 [cytosol] => G00020 [Golgi apparatus] + H+ [Golgi apparatus] + UDP [Golgi apparatus] | several | - | Mgat4c | -
(No1) | GDP-L-fucose [Golgi apparatus] + n2m2masn [Golgi apparatus] + 0.00061728 prot_Q9WTS2 [cytosol] => fn2m2masn [Golgi apparatus] + GDP [Golgi apparatus] + H+ [Golgi apparatus] | several | - | Fut8 | -
(arm) | fn2m2masn + 2 UDP-galactose => pmet_MA-R07333 | Golgi apparatus | - | B4galt1 or B4galt2 or B4galt3 or B4galt5 | -
(No1) | 1.0923e-07 prot_P15535 [cytosol] + pmet_MA-R07333 [Golgi apparatus] => 2 H+ [Golgi apparatus] + l2fn2m2masn [Golgi apparatus] + 2 UDP [Golgi apparatus] | several | - | B4galt1 | -
(arm) | 2 CMP-N-acetylneuraminate + l2fn2m2masn => pmet_MA-R07334 | Golgi apparatus | - | St6gal1 or St6gal2 | -
(No1) | pmet_MA-R07334 [Golgi apparatus] + 0.00094162 prot_Q64685 [cytosol] => 2 CMP [Golgi apparatus] + 2 H+ [Golgi apparatus] + PA6 [Golgi apparatus] | several | - | St6gal1 | -
(No2) | pmet_MA-R07334 [Golgi apparatus] + 0.00094162 prot_Q76K27 [cytosol] => 2 CMP [Golgi apparatus] + 2 H+ [Golgi apparatus] + PA6 [Golgi apparatus] | several | - | St6gal2 | -
(No2) | 1.0923e-07 prot_Q9Z2Y2 [cytosol] + pmet_MA-R07333 [Golgi apparatus] => 2 H+ [Golgi apparatus] + l2fn2m2masn [Golgi apparatus] + 2 UDP [Golgi apparatus] | several | - | B4galt2 | -
(No3) | pmet_MA-R07333 [Golgi apparatus] + 1.0923e-07 prot_Q91YY2 [cytosol] => 2 H+ [Golgi apparatus] + l2fn2m2masn [Golgi apparatus] + 2 UDP [Golgi apparatus] | several | - | B4galt3 | -
(No4) | 1.0923e-07 prot_Q9JMK0 [cytosol] + pmet_MA-R07333 [Golgi apparatus] => 2 H+ [Golgi apparatus] + l2fn2m2masn [Golgi apparatus] + 2 UDP [Golgi apparatus] | several | - | B4galt5 | -
(arm) | n2m2masn + UDP-N-acetylglucosamine => pmet_MA-R08693 | Golgi apparatus | - | Mgat4a or Mgat4b or Mgat4c | -
(No1) | 0.0034722 prot_Q812G0 [cytosol] + pmet_MA-R08693 [Golgi apparatus] => H+ [Golgi apparatus] + n3m2masn [Golgi apparatus] + UDP [Golgi apparatus] | several | - | Mgat4a | -
(No1) | n3m2masn [Golgi apparatus] + UDP-N-acetylglucosamine [Golgi apparatus] + 0.0034722 prot_Q8R4G6 [cytosol] => H+ [Golgi apparatus] + n4m2masn [Golgi apparatus] + UDP [Golgi apparatus] | several | - | Mgat5 | -
MA-R08695 | n4m2masn + UDP-N-acetylglucosamine => H+ + n5m2masn + UDP | Golgi apparatus | - | - | -
(No2) | 0.0034722 prot_Q812F8 [cytosol] + pmet_MA-R08693 [Golgi apparatus] => H+ [Golgi apparatus] + n3m2masn [Golgi apparatus] + UDP [Golgi apparatus] | several | - | Mgat4b | -
(No3) | 0.0034722 prot_Q9D306 [cytosol] + pmet_MA-R08693 [Golgi apparatus] => H+ [Golgi apparatus] + n3m2masn [Golgi apparatus] + UDP [Golgi apparatus] | several | - | Mgat4c | -
(No2) | pmet_MA-R07324 [Golgi apparatus] + 5.9481e-05 prot_Q8BRK9 [cytosol] => 2 mannose [Golgi apparatus] + nm2masn [Golgi apparatus] | several | - | Man2a2 | -
(No2) | 7.5075e-05 prot_P39098 [cytosol] + pmet_MA-R07320 [Golgi apparatus] => (alpha-D-mannosyl)4-beta-D-mannosyl-diacetylchitobiosyl-L-asparagine (protein) [Golgi apparatus] + mannose [Golgi apparatus] | several | - | Man1a2 | -
(No3) | 7.5075e-05 prot_A2AJ15 [cytosol] + pmet_MA-R07320 [Golgi apparatus] => (alpha-D-mannosyl)4-beta-D-mannosyl-diacetylchitobiosyl-L-asparagine (protein) [Golgi apparatus] + mannose [Golgi apparatus] | several | - | Man1b1 | -
(No2) | 7.5075e-05 prot_P39098 [cytosol] + pmet_MA-R07315 [Golgi apparatus] => (alpha-D-mannosyl)5-beta-D-mannosyl-diacetylchitobiosyl-L-asparagine (protein) (C) [Golgi apparatus] + mannose [Golgi apparatus] | several | - | Man1a2 | -
(No3) | 7.5075e-05 prot_A2AJ15 [cytosol] + pmet_MA-R07315 [Golgi apparatus] => (alpha-D-mannosyl)5-beta-D-mannosyl-diacetylchitobiosyl-L-asparagine (protein) (C) [Golgi apparatus] + mannose [Golgi apparatus] | several | - | Man1b1 | -
(No2) | 7.5075e-05 prot_P39098 [cytosol] + pmet_MA-R07310 [Golgi apparatus] => (alpha-D-mannosyl)6-beta-D-mannosyl-diacetylchitobiosyl-L-asparagine (protein) (A) [Golgi apparatus] + mannose [Golgi apparatus] | several | - | Man1a2 | -
(No3) | 7.5075e-05 prot_A2AJ15 [cytosol] + pmet_MA-R07310 [Golgi apparatus] => (alpha-D-mannosyl)6-beta-D-mannosyl-diacetylchitobiosyl-L-asparagine (protein) (A) [Golgi apparatus] + mannose [Golgi apparatus] | several | - | Man1b1 | -
(arm) | (alpha-D-mannosyl)7-beta-D-mannosyl-diacetylchitobiosyl-L-asparagine, isoform A (protein) + H2O => pmet_MA-R07313 | Golgi apparatus | - | Man1a or Man1a2 or Man1b1 or Man1c1 | -
(No1) | 7.5075e-05 prot_P45700 [cytosol] + pmet_MA-R07313 [Golgi apparatus] => (alpha-D-mannosyl)6-beta-D-mannosyl-diacetylchitobiosyl-L-asparagine (protein) (C) [Golgi apparatus] + mannose [Golgi apparatus] | several | - | Man1a | -
(arm) | (alpha-D-mannosyl)6-beta-D-mannosyl-diacetylchitobiosyl-L-asparagine (protein) (C) + H2O => pmet_MA-R07319 | Golgi apparatus | - | Man1a or Man1a2 or Man1b1 or Man1c1 | -
(No1) | 7.5075e-05 prot_P45700 [cytosol] + pmet_MA-R07319 [Golgi apparatus] => (alpha-D-mannosyl)5-beta-D-mannosyl-diacetylchitobiosyl-L-asparagine (protein) (C) [Golgi apparatus] + mannose [Golgi apparatus] | several | - | Man1a | -
(No2) | 7.5075e-05 prot_P39098 [cytosol] + pmet_MA-R07319 [Golgi apparatus] => (alpha-D-mannosyl)5-beta-D-mannosyl-diacetylchitobiosyl-L-asparagine (protein) (C) [Golgi apparatus] + mannose [Golgi apparatus] | several | - | Man1a2 | -
(No3) | 7.5075e-05 prot_A2AJ15 [cytosol] + pmet_MA-R07319 [Golgi apparatus] => (alpha-D-mannosyl)5-beta-D-mannosyl-diacetylchitobiosyl-L-asparagine (protein) (C) [Golgi apparatus] + mannose [Golgi apparatus] | several | - | Man1b1 | -
(No2) | 7.5075e-05 prot_P39098 [cytosol] + pmet_MA-R07313 [Golgi apparatus] => (alpha-D-mannosyl)6-beta-D-mannosyl-diacetylchitobiosyl-L-asparagine (protein) (C) [Golgi apparatus] + mannose [Golgi apparatus] | several | - | Man1a2 | -
(No3) | 7.5075e-05 prot_A2AJ15 [cytosol] + pmet_MA-R07313 [Golgi apparatus] => (alpha-D-mannosyl)6-beta-D-mannosyl-diacetylchitobiosyl-L-asparagine (protein) (C) [Golgi apparatus] + mannose [Golgi apparatus] | several | - | Man1b1 | -
MA-R07302 | (alpha-D-Glucosyl)2-(alpha-D-mannosyl)8-beta-D-mannosyl-diacetylchitobiosyl-L-asparagine (protein) + 3 H2O => (alpha-D-mannosyl)7-beta-D-mannosyl-diacetylchitobiosyl-L-asparagine, isoform A (protein) + 2 glucose + mannose | Golgi apparatus | - | - | -
MA-R07303 | (alpha-D-Glucosyl)-(alpha-D-mannosyl)8-beta-D-mannosyl-diacetylchitobiosyl-L-asparagine (protein) + 2 H2O => (alpha-D-mannosyl)7-beta-D-mannosyl-diacetylchitobiosyl-L-asparagine, isoform A (protein) + glucose + mannose | Golgi apparatus | - | - | -
MA-R07304 | glucosyl-(alpha-D-mannosyl)7-beta-D-mannosyl-diacetylchitobiosyl-L-asparagine, isoform C (protein) + 2 H2O => (alpha-D-mannosyl)6-beta-D-mannosyl-diacetylchitobiosyl-L-asparagine (protein) (C) + glucose + mannose | Golgi apparatus | - | - | -
MA-R07305 | glucosyl-(alpha-D-mannosyl)7-beta-D-mannosyl-diacetylchitobiosyl-L-asparagine, isoform B (protein) + 2 H2O => (alpha-D-mannosyl)6-beta-D-mannosyl-diacetylchitobiosyl-L-asparagine (protein) (B2) + glucose + mannose | Golgi apparatus | - | - | -
(arm) | (alpha-D-mannosyl)6-beta-D-mannosyl-diacetylchitobiosyl-L-asparagine (protein) (B2) + H2O => pmet_MA-R07317 | Golgi apparatus | - | Man1a or Man1a2 or Man1b1 or Man1c1 | -
(No1) | 7.5075e-05 prot_P45700 [cytosol] + pmet_MA-R07317 [Golgi apparatus] => (alpha-D-mannosyl)5-beta-D-mannosyl-diacetylchitobiosyl-L-asparagine (protein) (B1) [Golgi apparatus] + mannose [Golgi apparatus] | several | - | Man1a | -
(arm) | (alpha-D-mannosyl)5-beta-D-mannosyl-diacetylchitobiosyl-L-asparagine (protein) (B1) + H2O => pmet_MA-R07321 | Golgi apparatus | - | Man1a or Man1a2 or Man1b1 or Man1c1 | -
(No1) | 7.5075e-05 prot_P45700 [cytosol] + pmet_MA-R07321 [Golgi apparatus] => (alpha-D-mannosyl)4-beta-D-mannosyl-diacetylchitobiosyl-L-asparagine (protein) [Golgi apparatus] + mannose [Golgi apparatus] | several | - | Man1a | -
(No2) | 7.5075e-05 prot_P39098 [cytosol] + pmet_MA-R07321 [Golgi apparatus] => (alpha-D-mannosyl)4-beta-D-mannosyl-diacetylchitobiosyl-L-asparagine (protein) [Golgi apparatus] + mannose [Golgi apparatus] | several | - | Man1a2 | -
(No3) | 7.5075e-05 prot_A2AJ15 [cytosol] + pmet_MA-R07321 [Golgi apparatus] => (alpha-D-mannosyl)4-beta-D-mannosyl-diacetylchitobiosyl-L-asparagine (protein) [Golgi apparatus] + mannose [Golgi apparatus] | several | - | Man1b1 | -
(No2) | 7.5075e-05 prot_P39098 [cytosol] + pmet_MA-R07317 [Golgi apparatus] => (alpha-D-mannosyl)5-beta-D-mannosyl-diacetylchitobiosyl-L-asparagine (protein) (B1) [Golgi apparatus] + mannose [Golgi apparatus] | several | - | Man1a2 | -
(No3) | 7.5075e-05 prot_A2AJ15 [cytosol] + pmet_MA-R07317 [Golgi apparatus] => (alpha-D-mannosyl)5-beta-D-mannosyl-diacetylchitobiosyl-L-asparagine (protein) (B1) [Golgi apparatus] + mannose [Golgi apparatus] | several | - | Man1b1 | -
(arm) | (alpha-D-mannosyl)6-beta-D-mannosyl-diacetylchitobiosyl-L-asparagine (protein) (B2) + H2O => pmet_MA-R07318 | Golgi apparatus | - | Man1a or Man1a2 or Man1b1 or Man1c1 | -
(No1) | 7.5075e-05 prot_P45700 [cytosol] + pmet_MA-R07318 [Golgi apparatus] => (alpha-D-mannosyl)5-beta-D-mannosyl-diacetylchitobiosyl-L-asparagine (protein) (B2) [Golgi apparatus] + mannose [Golgi apparatus] | several | - | Man1a | -
(arm) | (alpha-D-mannosyl)5-beta-D-mannosyl-diacetylchitobiosyl-L-asparagine (protein) (B2) + H2O => pmet_MA-R07322 | Golgi apparatus | - | Man1a or Man1a2 or Man1b1 or Man1c1 | -
(No1) | 7.5075e-05 prot_P45700 [cytosol] + pmet_MA-R07322 [Golgi apparatus] => (alpha-D-mannosyl)4-beta-D-mannosyl-diacetylchitobiosyl-L-asparagine (protein) [Golgi apparatus] + mannose [Golgi apparatus] | several | - | Man1a | -
(No2) | 7.5075e-05 prot_P39098 [cytosol] + pmet_MA-R07322 [Golgi apparatus] => (alpha-D-mannosyl)4-beta-D-mannosyl-diacetylchitobiosyl-L-asparagine (protein) [Golgi apparatus] + mannose [Golgi apparatus] | several | - | Man1a2 | -
(No3) | 7.5075e-05 prot_A2AJ15 [cytosol] + pmet_MA-R07322 [Golgi apparatus] => (alpha-D-mannosyl)4-beta-D-mannosyl-diacetylchitobiosyl-L-asparagine (protein) [Golgi apparatus] + mannose [Golgi apparatus] | several | - | Man1b1 | -
(No2) | 7.5075e-05 prot_P39098 [cytosol] + pmet_MA-R07318 [Golgi apparatus] => (alpha-D-mannosyl)5-beta-D-mannosyl-diacetylchitobiosyl-L-asparagine (protein) (B2) [Golgi apparatus] + mannose [Golgi apparatus] | several | - | Man1a2 | -
(No3) | 7.5075e-05 prot_A2AJ15 [cytosol] + pmet_MA-R07318 [Golgi apparatus] => (alpha-D-mannosyl)5-beta-D-mannosyl-diacetylchitobiosyl-L-asparagine (protein) (B2) [Golgi apparatus] + mannose [Golgi apparatus] | several | - | Man1b1 | -
MA-R07306 | glucosyl-(alpha-D-mannosyl)6-beta-D-mannosyl-diacetylchitobiosyl-L-asparagine (protein) + 2 H2O => (alpha-D-mannosyl)5-beta-D-mannosyl-diacetylchitobiosyl-L-asparagine (protein) (B1) + glucose + mannose | Golgi apparatus | - | - | -
Endomannosidase (Glc1Man-Producing), Golgi Apparatus | (alpha-D-Glucosyl)-(alpha-D-mannosyl)8-beta-D-mannosyl-diacetylchitobiosyl-L-asparagine (protein) + H2O => (alpha-D-mannosyl)7-beta-D-mannosyl-diacetylchitobiosyl-L-asparagine, isoform A (protein) + Glucose-1,3-Mannose Oligosaccharide | Golgi apparatus | - | - | -
Endomannosidase (Glc2Man-Producing), Golgi Apparatus | (alpha-D-Glucosyl)2-(alpha-D-mannosyl)8-beta-D-mannosyl-diacetylchitobiosyl-L-asparagine (protein) + H2O => (alpha-D-mannosyl)7-beta-D-mannosyl-diacetylchitobiosyl-L-asparagine, isoform A (protein) + (2)[Glucose-1,3]-Mannose Oligosaccharide | Golgi apparatus | 3.2.1.96 | - | -
Endomannosidase (Glc3Man-Producing), Golgi Apparatus | (alpha-D-Glucosyl)3-(alpha-D-mannosyl)8-beta-D-mannosyl-diacetylchitobiosyl-L-asparagine (protein) + H2O => (alpha-D-mannosyl)7-beta-D-mannosyl-diacetylchitobiosyl-L-asparagine, isoform A (protein) + Glucose-1,2-(2)[Glucose-1,3]-Mannose Oligosaccharide | Golgi apparatus | 3.2.1.96 | - | -
Endomannosidase (M6Masnc-Producing), Golgi Apparatus | glucosyl-(alpha-D-mannosyl)7-beta-D-mannosyl-diacetylchitobiosyl-L-asparagine, isoform C (protein) + H2O => (alpha-D-mannosyl)6-beta-D-mannosyl-diacetylchitobiosyl-L-asparagine (protein) (C) + Glucose-1,3-Mannose Oligosaccharide | Golgi apparatus | 3.2.1.96 | - | -
Endomannosidase (M6Masnb2-Producing), Golgi Apparatus | glucosyl-(alpha-D-mannosyl)7-beta-D-mannosyl-diacetylchitobiosyl-L-asparagine, isoform B (protein) + H2O => (alpha-D-mannosyl)6-beta-D-mannosyl-diacetylchitobiosyl-L-asparagine (protein) (B2) + Glucose-1,3-Mannose Oligosaccharide | Golgi apparatus | 3.2.1.96 | - | -
Endomannosidase (M5Masnb1-Producing), Golgi Apparatus | glucosyl-(alpha-D-mannosyl)6-beta-D-mannosyl-diacetylchitobiosyl-L-asparagine (protein) + H2O => (alpha-D-mannosyl)5-beta-D-mannosyl-diacetylchitobiosyl-L-asparagine (protein) (B1) + Glucose-1,3-Mannose Oligosaccharide | Golgi apparatus | 3.2.1.96 | - | -
(No1) | dolichyl-diphosphate + H2O + 1.2077e-05 prot_Q9JMF7 => dolichyl-phosphate + H+ + Pi | cytosol | - | Dolpp1 | -
(No1) | dolichyl-phosphate + UDP-N-acetylglucosamine + 0.00017921 prot_P42867 => N-acetyl-D-glucosaminyldiphosphodolichol + UMP | cytosol | - | Dpagt1 | -
(arm) | N-acetyl-D-glucosaminyldiphosphodolichol + UDP-N-acetylglucosamine => pmet_MA-R07265 | cytosol | - | Alg13 or Alg14 | -
(No1) | pmet_MA-R07265 + 0.0034722 prot_Q9D8C3 => H+ + N,N-chitobiosyldiphosphodolichol + UDP | cytosol | - | Alg13 | -
(No1) | GDP-mannose + N,N-chitobiosyldiphosphodolichol + 95.7854 prot_Q921Q3 => beta-D-mannosyldiacetylchitobiosyldiphosphodolichol + GDP + H+ | cytosol | - | Alg1 | -
(No1) | beta-D-mannosyldiacetylchitobiosyldiphosphodolichol + GDP-mannose + 95.7854 prot_Q9DBE8 => alpha-D-mannosyl-beta-D-mannosyl-diacetylchitobiosyldiphosphodolichol + GDP + H+ | cytosol | - | Alg2 | -
(No1) | alpha-D-mannosyl-beta-D-mannosyl-diacetylchitobiosyldiphosphodolichol + GDP-mannose + 95.7854 prot_Q9DBE8 => G00005 + GDP + H+ | cytosol | - | Alg2 | -
(No1) | G00005 + GDP-mannose + 95.7854 prot_Q3TZM9 => G10526 + GDP + H+ | cytosol | - | Alg11 | -
(No1) | G10526 + GDP-mannose + 95.7854 prot_Q3TZM9 => G00006 + GDP + H+ | cytosol | - | Alg11 | -
(No2) | pmet_MA-R07265 + 0.0034722 prot_Q9D081 => H+ + N,N-chitobiosyldiphosphodolichol + UDP | cytosol | - | Alg14 | -
(arm) | dolichyl-phosphate + GDP-mannose => pmet_MA-R07271 | cytosol | - | Alg12 or (Dpm1 and Dpm2 and Dpm3) | -
(No1) | pmet_MA-R07271 + 95.7854 prot_Q8VDB2 => dolichyl-phosphate-D-mannose + GDP | cytosol | - | Alg12 | -
(No2) | pmet_MA-R07271 + 95.7854 prot_O70152 + 95.7854 prot_Q9D1Q4 + 95.7854 prot_Q9Z324 => dolichyl-phosphate-D-mannose + GDP | cytosol | - | Dpm1 and Dpm2 and Dpm3 | -
UDPglucose:Dolichyl-Phosphate Beta-D-Glucosyltransferase (Liver) (No1) | dolichyl-phosphate + UDP-glucose + 3.858e-06 prot_Q9DB25 => UDP + dolichyl-D-glucosyl-phosphate | cytosol | - | Alg5 | -
Dolichyl Beta-D-Glucosyl Phosphate Flippase (Liver) | dolichyl-D-glucosyl-phosphate [cytosol] => dolichyl-D-glucosyl-phosphate [endoplasmic reticulum] | several | - | - | -
MA-R08692 | dolichyl-D-glucosyl-phosphate + H2O => dolichyl-phosphate + glucose + H+ | endoplasmic reticulum | - | - | -
(No1) | dolichyl-phosphate [endoplasmic reticulum] + H2O [endoplasmic reticulum] + 0.0034722 prot_Q3UGP8 [cytosol] => dolichol [endoplasmic reticulum] + Pi [endoplasmic reticulum] | several | - | Alg10b | -
Dolichol Diffusion, Human (Uterus) | dolichol [endoplasmic reticulum] => dolichol [cytosol] | several | 3.6.1.43 | - | -
Dolichol Diffusion, Human (Uterus) (reversible) | dolichol [cytosol] => dolichol [endoplasmic reticulum] | several | 3.6.1.43 | - | -
(No1) | CTP + dolichol + 3.5476e-09 prot_Q8R2Y3 => CDP + dolichyl-phosphate + H+ | cytosol | - | Dolk | -
(No1) | dolichyl-phosphate [endoplasmic reticulum] + UDP-glucose [endoplasmic reticulum] + 3.858e-06 prot_Q9DB25 [cytosol] => dolichyl-D-glucosyl-phosphate [endoplasmic reticulum] + UDP [endoplasmic reticulum] | several | - | Alg5 | -
(No1) | dolichyl-D-glucosyl-phosphate [endoplasmic reticulum] + G00007 [endoplasmic reticulum] + 0.0034722 prot_Q3TAE8 [cytosol] => dolichyl-phosphate [endoplasmic reticulum] + G10598 [endoplasmic reticulum] + H+ [endoplasmic reticulum] | several | - | Alg6 | -
(No1) | dolichyl-D-glucosyl-phosphate [endoplasmic reticulum] + G10598 [endoplasmic reticulum] + 0.0034722 prot_Q6P8H8 [cytosol] => dolichyl-phosphate [endoplasmic reticulum] + G10599 [endoplasmic reticulum] + H+ [endoplasmic reticulum] | several | - | Alg8 | -
(arm) | dolichyl-D-glucosyl-phosphate + G10599 => pmet_MA-R07281 | endoplasmic reticulum | - | Alg10b or Alg8 | -
(No1) | 0.0034722 prot_Q3UGP8 [cytosol] + pmet_MA-R07281 [endoplasmic reticulum] => (Glc)3 (GlcNAc)2 (Man)9 (PP-Dol)1 [endoplasmic reticulum] + dolichyl-phosphate [endoplasmic reticulum] + H+ [endoplasmic reticulum] | several | - | Alg10b | -
(arm) | (Glc)3 (GlcNAc)2 (Man)9 (PP-Dol)1 + L-asparagine => pmet_MA-R07285 | endoplasmic reticulum | - | (Dad1 and Ddost and Rpn1 and Rpn2 and Stt3a) or (Dad1 and Ddost and Rpn1 and Rpn2 and Stt3b and Tusc3) | -
(No1) | pmet_MA-R07285 [endoplasmic reticulum] + 0.00024582 prot_O54734 [cytosol] + 0.00024582 prot_P46978 [cytosol] + 0.00024582 prot_P61804 [cytosol] + 0.00024582 prot_Q91YQ5 [cytosol] + 0.00024582 prot_Q9DBG6 [cytosol] => (alpha-D-Glucosyl)3-(alpha-D-mannosyl)8-beta-D-mannosyl-diacetylchitobiosyl-L-asparagine (protein) [endoplasmic reticulum] + dolichyl-diphosphate [endoplasmic reticulum] + H+ [endoplasmic reticulum] | several | - | Dad1 and Ddost and Rpn1 and Rpn2 and Stt3a | -

Subsystem: N-glycan metabolism